KBase model GCF_000347595.1: Streptomycin biosynthesis
Organism: Bibersteinia trehalosi USDA-ARS-USMARC-192
5 reactions and 5 genes.
The model file names no subsystems; reactions are grouped by the subsystem or pathway that their identifiers have in BiGG, VMH, KEGG or MetaCyc, so a group may be only a fragment of its pathway.

1. dTTP:alpha-D-glucose-1-phosphate thymidylyltransferase (rxn01675_c0), EC 2.7.7.24
   Glucose-1-phosphate + TTP <-> PPi + dTDPglucose  (cytosol)
   Genes: WQG_RS09605
   KEGG R02328

2. dTDPglucose 4,6-hydro-lyase (rxn01997_c0), EC 4.2.1.46
   dTDPglucose -> H2O + dTDP-4-oxo-6-deoxy-D-glucose  (cytosol)
   Genes: WQG_RS09610
   KEGG R06513

3. dTDP-4-dehydro-6-deoxy-D-glucose 3,5-epimerase (rxn02000_c0), EC 5.1.3.13
   dTDP-4-oxo-6-deoxy-D-glucose <-> dTDP-4-oxo-L-rhamnose  (cytosol)
   Genes: WQG_RS09595
   KEGG R06514

4. dTDP-6-deoxy-L-mannose:NADP+ 4-oxidoreductase (rxn02003_c0), EC 1.1.1.133
   NADP + dTDP-rhamnose <-> NADPH + H+ + dTDP-4-oxo-L-rhamnose  (cytosol)
   Genes: WQG_RS09600
   KEGG R02777

5. 1D-myo-Inositol 3-phosphate phosphohydrolase (rxn00883_c0), EC 3.1.3.25
   H2O + Inositol 3-phosphate -> Phosphate + L-Inositol  (cytosol)
   Genes: WQG_RS03600
   KEGG R01187